# Fatty acid metabolism - Sagittula stellata
KEGG pathway sstl01212
Organism: Sagittula stellata (Prokaryotes > Bacteria > Alphaproteobacteria > Sagittula)
Derived from the reference map by orthology, which does not show that the pathway is active here.
Only part of this genome's gene assignments is listed here.
Class: Pathway map

Fatty acid biosynthesis, elongation (module M00083, complete in this genome):
(1) Acetyl-[acyl-carrier protein] + Malonyl-[acyl-carrier protein] => Acetoacetyl-[acp]. Acetyl-[acyl-carrier protein] + Malonyl-[acyl-carrier protein] <=> Acetoacetyl-[acp] + CO2 + Acyl-carrier protein (R04355, EC 2.3.1.179, 2.3.1.41). Catalysed by 3-oxoacyl-[acyl-carrier-protein] synthase I: fabB (ABFK29_19925); 3-oxoacyl-[acyl-carrier-protein] synthase II: fabF (ABFK29_13395).
(2) Acetoacetyl-[acp] => (3R)-3-Hydroxybutanoyl-[acyl-carrier protein]. (3R)-3-Hydroxybutanoyl-[acyl-carrier protein] + NADP+ <=> Acetoacetyl-[acp] + NADPH + H+ (R04533, EC 1.1.1.100). Catalysed by 3-oxoacyl-[acyl-carrier protein] reductase: ABFK29_22385, ABFK29_23700.
(3) (3R)-3-Hydroxybutanoyl-[acyl-carrier protein] => But-2-enoyl-[acyl-carrier protein]. (3R)-3-Hydroxybutanoyl-[acyl-carrier protein] <=> But-2-enoyl-[acyl-carrier protein] + H2O (R04428, EC 4.2.1.59). Catalysed by 3-hydroxyacyl-[acyl-carrier protein] dehydratase / trans-2-decenoyl-[acyl-carrier protein] isomerase: fabA (ABFK29_19930); 3-hydroxyacyl-[acyl-carrier-protein] dehydratase: fabZ (ABFK29_10675).
(4) But-2-enoyl-[acyl-carrier protein] => Butyryl-[acp]. Reaction R04429 or R04430.
(5) Butyryl-[acp] + Malonyl-[acyl-carrier protein] => 3-Oxohexanoyl-[acp]. Butyryl-[acp] + Malonyl-[acyl-carrier protein] <=> 3-Oxohexanoyl-[acp] + CO2 + Acyl-carrier protein (R04952, EC 2.3.1.179, 2.3.1.41). Catalysed by 3-oxoacyl-[acyl-carrier-protein] synthase I: fabB; 3-oxoacyl-[acyl-carrier-protein] synthase II: fabF.
(6) 3-Oxohexanoyl-[acp] => (3R)-3-Hydroxyhexanoyl-[acyl-carrier protein]. (3R)-3-Hydroxyhexanoyl-[acyl-carrier protein] + NADP+ <=> 3-Oxohexanoyl-[acp] + NADPH + H+ (R04953, EC 1.1.1.100). Catalysed by 3-oxoacyl-[acyl-carrier protein] reductase: ABFK29_22385, ABFK29_23700.
(7) (3R)-3-Hydroxyhexanoyl-[acyl-carrier protein] => trans-Hex-2-enoyl-[acp]. (3R)-3-Hydroxyhexanoyl-[acyl-carrier protein] <=> trans-Hex-2-enoyl-[acp] + H2O (R04954, EC 4.2.1.59). Catalysed by 3-hydroxyacyl-[acyl-carrier protein] dehydratase / trans-2-decenoyl-[acyl-carrier protein] isomerase: fabA; 3-hydroxyacyl-[acyl-carrier-protein] dehydratase: fabZ.
(8) trans-Hex-2-enoyl-[acp] => Hexanoyl-[acp]. Reaction R04955 or R04956.
(9) Hexanoyl-[acp] + Malonyl-[acyl-carrier protein] => 3-Oxooctanoyl-[acp]. Hexanoyl-[acp] + Malonyl-[acyl-carrier protein] <=> 3-Oxooctanoyl-[acp] + CO2 + Acyl-carrier protein (R04957, EC 2.3.1.179, 2.3.1.41). Catalysed by 3-oxoacyl-[acyl-carrier-protein] synthase I: fabB; 3-oxoacyl-[acyl-carrier-protein] synthase II: fabF.
(10) 3-Oxooctanoyl-[acp] => (3R)-3-Hydroxyoctanoyl-[acyl-carrier protein]. (3R)-3-Hydroxyoctanoyl-[acyl-carrier protein] + NADP+ <=> 3-Oxooctanoyl-[acp] + NADPH + H+ (R04536, EC 1.1.1.100). Catalysed by 3-oxoacyl-[acyl-carrier protein] reductase: ABFK29_22385, ABFK29_23700.
(11) (3R)-3-Hydroxyoctanoyl-[acyl-carrier protein] => trans-Oct-2-enoyl-[acp]. (3R)-3-Hydroxyoctanoyl-[acyl-carrier protein] <=> trans-Oct-2-enoyl-[acp] + H2O (R04537, EC 4.2.1.59). Catalysed by 3-hydroxyacyl-[acyl-carrier protein] dehydratase / trans-2-decenoyl-[acyl-carrier protein] isomerase: fabA; 3-hydroxyacyl-[acyl-carrier-protein] dehydratase: fabZ.
(12) trans-Oct-2-enoyl-[acp] => Octanoyl-[acp]. Reaction R04958 or R04959.
(13) Octanoyl-[acp] + Malonyl-[acyl-carrier protein] => 3-Oxodecanoyl-[acp]. Octanoyl-[acp] + Malonyl-[acyl-carrier protein] <=> 3-Oxodecanoyl-[acp] + CO2 + Acyl-carrier protein (R04960, EC 2.3.1.179, 2.3.1.41). Catalysed by 3-oxoacyl-[acyl-carrier-protein] synthase I: fabB; 3-oxoacyl-[acyl-carrier-protein] synthase II: fabF.
(14) 3-Oxodecanoyl-[acp] => (3R)-3-Hydroxydecanoyl-[acyl-carrier protein]. (3R)-3-Hydroxydecanoyl-[acyl-carrier protein] + NADP+ <=> 3-Oxodecanoyl-[acp] + NADPH (R04534, EC 1.1.1.100). Catalysed by 3-oxoacyl-[acyl-carrier protein] reductase: ABFK29_22385, ABFK29_23700.
(15) (3R)-3-Hydroxydecanoyl-[acyl-carrier protein] => trans-Dec-2-enoyl-[acp]. (3R)-3-Hydroxydecanoyl-[acyl-carrier protein] <=> trans-Dec-2-enoyl-[acp] + H2O (R04535, EC 4.2.1.59). Catalysed by 3-hydroxyacyl-[acyl-carrier protein] dehydratase / trans-2-decenoyl-[acyl-carrier protein] isomerase: fabA; 3-hydroxyacyl-[acyl-carrier-protein] dehydratase: fabZ.
(16) trans-Dec-2-enoyl-[acp] => Decanoyl-[acp]. Reaction R04961 or R04962.
(17) Decanoyl-[acp] + Malonyl-[acyl-carrier protein] => 3-Oxododecanoyl-[acp]. Decanoyl-[acp] + Malonyl-[acyl-carrier protein] <=> 3-Oxododecanoyl-[acp] + CO2 + Acyl-carrier protein (R04963, EC 2.3.1.179, 2.3.1.41). Catalysed by 3-oxoacyl-[acyl-carrier-protein] synthase I: fabB; 3-oxoacyl-[acyl-carrier-protein] synthase II: fabF.
(18) 3-Oxododecanoyl-[acp] => (3R)-3-Hydroxydodecanoyl-[acyl-carrier protein]. (3R)-3-Hydroxydodecanoyl-[acyl-carrier protein] + NADP+ <=> 3-Oxododecanoyl-[acp] + NADPH + H+ (R04964, EC 1.1.1.100). Catalysed by 3-oxoacyl-[acyl-carrier protein] reductase: ABFK29_22385, ABFK29_23700.
(19) (3R)-3-Hydroxydodecanoyl-[acyl-carrier protein] => trans-Dodec-2-enoyl-[acp]. (3R)-3-Hydroxydodecanoyl-[acyl-carrier protein] <=> trans-Dodec-2-enoyl-[acp] + H2O (R04965, EC 4.2.1.59). Catalysed by 3-hydroxyacyl-[acyl-carrier protein] dehydratase / trans-2-decenoyl-[acyl-carrier protein] isomerase: fabA; 3-hydroxyacyl-[acyl-carrier-protein] dehydratase: fabZ.
(20) trans-Dodec-2-enoyl-[acp] => Dodecanoyl-[acyl-carrier protein]. Reaction R04724 or R04725.
(21) Dodecanoyl-[acyl-carrier protein] + Malonyl-[acyl-carrier protein] => 3-Oxotetradecanoyl-[acp]. Dodecanoyl-[acyl-carrier protein] + Malonyl-[acyl-carrier protein] <=> 3-Oxotetradecanoyl-[acp] + CO2 + Acyl-carrier protein (R04726, EC 2.3.1.179, 2.3.1.41). Catalysed by 3-oxoacyl-[acyl-carrier-protein] synthase I: fabB; 3-oxoacyl-[acyl-carrier-protein] synthase II: fabF.
(22) 3-Oxotetradecanoyl-[acp] => (3R)-3-Hydroxytetradecanoyl-[acyl-carrier protein]. (3R)-3-Hydroxytetradecanoyl-[acyl-carrier protein] + NADP+ <=> 3-Oxotetradecanoyl-[acp] + NADPH + H+ (R04566, EC 1.1.1.100). Catalysed by 3-oxoacyl-[acyl-carrier protein] reductase: ABFK29_22385, ABFK29_23700.
(23) (3R)-3-Hydroxytetradecanoyl-[acyl-carrier protein] => trans-Tetradec-2-enoyl-[acp]. (3R)-3-Hydroxytetradecanoyl-[acyl-carrier protein] <=> trans-Tetradec-2-enoyl-[acp] + H2O (R04568, EC 4.2.1.59). Catalysed by 3-hydroxyacyl-[acyl-carrier protein] dehydratase / trans-2-decenoyl-[acyl-carrier protein] isomerase: fabA; 3-hydroxyacyl-[acyl-carrier-protein] dehydratase: fabZ.
(24) trans-Tetradec-2-enoyl-[acp] => Tetradecanoyl-[acp]. Reaction R04966 or R04967.
(25) Tetradecanoyl-[acp] + Malonyl-[acyl-carrier protein] => 3-Oxohexadecanoyl-[acp]. Tetradecanoyl-[acp] + Malonyl-[acyl-carrier protein] <=> 3-Oxohexadecanoyl-[acp] + CO2 + Acyl-carrier protein (R04968, EC 2.3.1.179, 2.3.1.41). Catalysed by 3-oxoacyl-[acyl-carrier-protein] synthase I: fabB; 3-oxoacyl-[acyl-carrier-protein] synthase II: fabF.
(26) 3-Oxohexadecanoyl-[acp] => (3R)-3-Hydroxypalmitoyl-[acyl-carrier protein]. (3R)-3-Hydroxypalmitoyl-[acyl-carrier protein] + NADP+ <=> 3-Oxohexadecanoyl-[acp] + NADPH + H+ (R04543, EC 1.1.1.100). Catalysed by 3-oxoacyl-[acyl-carrier protein] reductase: ABFK29_22385, ABFK29_23700.
(27) (3R)-3-Hydroxypalmitoyl-[acyl-carrier protein] => trans-Hexadec-2-enoyl-[acp]. (3R)-3-Hydroxypalmitoyl-[acyl-carrier protein] <=> trans-Hexadec-2-enoyl-[acp] + H2O (R04544, EC 4.2.1.59). Catalysed by 3-hydroxyacyl-[acyl-carrier protein] dehydratase / trans-2-decenoyl-[acyl-carrier protein] isomerase: fabA; 3-hydroxyacyl-[acyl-carrier-protein] dehydratase: fabZ.
(28) trans-Hexadec-2-enoyl-[acp] => Hexadecanoyl-[acp]. Reaction R04969 or R04970.

Further reactions:
* Palmitoyl-CoA => trans-Hexadec-2-enoyl-CoA. Palmitoyl-CoA + FAD <=> trans-Hexadec-2-enoyl-CoA + FADH2 (R01279, EC 1.3.8.7). Catalysed by acyl-CoA dehydrogenase: ABFK29_14590.
* (S)-3-Hydroxyhexadecanoyl-CoA <=> 3-Oxopalmitoyl-CoA. (S)-3-Hydroxyhexadecanoyl-CoA + NAD+ <=> 3-Oxopalmitoyl-CoA + NADH + H+ (R04737, EC 1.1.1.35). Catalysed by 3-hydroxyacyl-CoA dehydrogenase: ABFK29_16560.
* Tetradecanoyl-CoA => trans-Tetradec-2-enoyl-CoA. Tetradecanoyl-CoA + FAD <=> trans-Tetradec-2-enoyl-CoA + FADH2 (R03990, EC 1.3.8.7). Catalysed by acyl-CoA dehydrogenase: ABFK29_14590.
* (S)-3-Hydroxytetradecanoyl-CoA <=> 3-Oxotetradecanoyl-CoA. (S)-3-Hydroxytetradecanoyl-CoA + NAD+ <=> 3-Oxotetradecanoyl-CoA + NADH (R04739, EC 1.1.1.35). Catalysed by 3-hydroxyacyl-CoA dehydrogenase: ABFK29_16560.
* Lauroyl-CoA => 2-trans-Dodecenoyl-CoA. Lauroyl-CoA + FAD <=> 2-trans-Dodecenoyl-CoA + FADH2 (R03857, EC 1.3.8.7). Catalysed by acyl-CoA dehydrogenase: ABFK29_14590.
* (S)-3-Hydroxydodecanoyl-CoA <=> 3-Oxododecanoyl-CoA. (S)-3-Hydroxydodecanoyl-CoA + NAD+ <=> 3-Oxododecanoyl-CoA + NADH + H+ (R04741, EC 1.1.1.35). Catalysed by 3-hydroxyacyl-CoA dehydrogenase: ABFK29_16560.
* Decanoyl-CoA => trans-Dec-2-enoyl-CoA. Decanoyl-CoA + FAD <=> trans-Dec-2-enoyl-CoA + FADH2 (R04754, EC 1.3.8.7). Catalysed by acyl-CoA dehydrogenase: ABFK29_14590.
* (S)-Hydroxydecanoyl-CoA <=> 3-Oxodecanoyl-CoA. (S)-Hydroxydecanoyl-CoA + NAD+ <=> 3-Oxodecanoyl-CoA + NADH + H+ (R04743, EC 1.1.1.35). Catalysed by 3-hydroxyacyl-CoA dehydrogenase: ABFK29_16560.
* Octanoyl-CoA => trans-Oct-2-enoyl-CoA. Octanoyl-CoA + FAD <=> trans-Oct-2-enoyl-CoA + FADH2 (R03777, EC 1.3.8.7). Catalysed by acyl-CoA dehydrogenase: ABFK29_14590.
* (S)-3-Hydroxyoctanoyl-CoA <=> 3-Oxooctanoyl-CoA. (S)-3-Hydroxyoctanoyl-CoA + NAD+ <=> 3-Oxooctanoyl-CoA + NADH + H+ (R04745, EC 1.1.1.35). Catalysed by 3-hydroxyacyl-CoA dehydrogenase: ABFK29_16560.
* Hexanoyl-CoA => trans-Hex-2-enoyl-CoA. Hexanoyl-CoA + FAD <=> trans-Hex-2-enoyl-CoA + FADH2 (R04751, EC 1.3.8.7). Catalysed by acyl-CoA dehydrogenase: ABFK29_14590.
* (S)-Hydroxyhexanoyl-CoA <=> 3-Oxohexanoyl-CoA. (S)-Hydroxyhexanoyl-CoA + NAD+ <=> 3-Oxohexanoyl-CoA + NADH + H+ (R04748, EC 1.1.1.35). Catalysed by 3-hydroxyacyl-CoA dehydrogenase: ABFK29_16560.
* Butanoyl-CoA <=> Crotonoyl-CoA. Butanoyl-CoA + FAD <=> FADH2 + Crotonoyl-CoA (R01175, EC 1.3.8.7). Catalysed by acyl-CoA dehydrogenase: ABFK29_14590.
* (S)-3-Hydroxybutanoyl-CoA <=> Acetoacetyl-CoA. (S)-3-Hydroxybutanoyl-CoA + NAD+ <=> Acetoacetyl-CoA + NADH + H+ (R01975, EC 1.1.1.35). Catalysed by 3-hydroxyacyl-CoA dehydrogenase: ABFK29_16560.
* Acetyl-CoA => Malonyl-CoA. ATP + Acetyl-CoA + HCO3- <=> ADP + Orthophosphate + Malonyl-CoA (R00742, EC 6.4.1.2). Catalysed by acetyl-CoA carboxylase, biotin carboxylase subunit: accC (ABFK29_16665); acetyl-CoA carboxylase carboxyl transferase subunit beta: accD (ABFK29_00715); acetyl-CoA carboxylase biotin carboxyl carrier protein: accB (ABFK29_16660).
* Malonyl-CoA => Malonyl-[acyl-carrier protein]. Malonyl-CoA + Acyl-carrier protein <=> CoA + Malonyl-[acyl-carrier protein] (R01626, EC 2.3.1.39). Catalysed by [acyl-carrier-protein] S-malonyltransferase: fabD (ABFK29_14320).
* Hexadecanoyl-[acp] => 3-Oxostearoyl-[acp]. Hexadecanoyl-[acp] + Malonyl-[acyl-carrier protein] <=> 3-Oxostearoyl-[acp] + Acyl-carrier protein + CO2 (R07762, EC 2.3.1.179, 2.3.1.41). Catalysed by 3-oxoacyl-[acyl-carrier-protein] synthase I: fabB; 3-oxoacyl-[acyl-carrier-protein] synthase II: fabF.
* 3-Oxostearoyl-[acp] => (3R)-3-Hydroxyoctadecanoyl-[acyl-carrier protein]. 3-Oxostearoyl-[acp] + NADPH + H+ <=> (3R)-3-Hydroxyoctadecanoyl-[acyl-carrier protein] + NADP+ (R07763, EC 1.1.1.100). Catalysed by 3-oxoacyl-[acyl-carrier protein] reductase: ABFK29_22385, ABFK29_23700.
* (3R)-3-Hydroxyoctadecanoyl-[acyl-carrier protein] => (2E)-Octadecenoyl-[acp]. (3R)-3-Hydroxyoctadecanoyl-[acyl-carrier protein] <=> (2E)-Octadecenoyl-[acp] + H2O (R07764, EC 2.3.1.-, 4.2.1.-). Catalysed by 3-hydroxyacyl-[acyl-carrier-protein] dehydratase: fabZ.

Modules complete in this genome:
* Fatty acid biosynthesis, elongation (M00083)
